# Cardiolipin Biosynthesis CL(8:0/a-15:0/23:0/25:0) (SMP0359243)

Organism: Homo sapiens
Category: Metabolite Pathway / Metabolic

## Reactions among these elements
1. Dihydroxyacetone phosphate + NADH => Glycerol 3-phosphate + NAD; catalysed by Glycerol-3-phosphate dehydrogenase [NAD(+)], cytoplasmic (GPD1)
2. Octanoyl-CoA + Glycerol 3-phosphate => Coenzyme A + LysoPA(8:0/0:0); catalysed by Glycerol-3-phosphate acyltransferase (GPAM)
3. LysoPA(8:0/0:0) + Anteisopentadecanoyl-CoA => Coenzyme A + PA(8:0/a-15:0); catalysed by 1-Acyl-sn-glycerol-3-phosphate acyltransferase epsilon

## Proteins
Glycerol-3-phosphate dehydrogenase [NAD(+)], cytoplasmic (GPD1, P21695); 1-Acyl-sn-glycerol-3-phosphate acyltransferase epsilon (AGPAT5, Q9NUQ2); Phosphatidate cytidylyltransferase 2 (CDS2, O95674); CDP-diacylglycerol--glycerol-3-phosphate 3-phosphatidyltransferase, mitochondrial (PGS1, Q32NB8); Phosphatidylglycerophosphatase and protein-tyrosine phosphatase 1 (PTPMT1, Q8WUK0); Cardiolipin synthase (CRLS1, Q9UJA2); Glycerol-3-phosphate acyltransferase

## Genes in the diagram
GPAM

## Metabolites
Anteisopentadecanoyl-CoA; Coenzyme A; Cytidine monophosphate; Cytidine triphosphate; Dihydroxyacetone phosphate; Glycerol 3-phosphate; Hydrogen Ion; LysoPA(8:0/0:0); NAD; NADH; Octanoyl-CoA; PA(8:0/a-15:0); PG(16:0/16:0); Phosphate; Pyrophosphate; Water

## Summary
Cardiolipin (CL) is an important component of the inner mitochondrial membrane where it constitutes about 20% of the total lipid composition. It is essential for the optimal function of numerous enzymes that are involved in mitochondrial energy metabolism (Wikipedia). Cardiolipin biosynthesis occurs mainly in the mitochondria, but there also exists an alternative synthesis route for CDP-diacylglycerol that takes place in the endoplasmic reticulum. This second route may supplement this pathway. All membrane-localized enzymes are coloured dark green in the image. First, dihydroxyacetone phosphate (or glycerone phosphate) from glycolysis is used by the cytosolic enzyme glycerol-3-phosphate dehydrogenase [NAD(+)] to synthesize sn-glycerol 3-phosphate. Second, the mitochondrial outer membrane enzyme glycerol-3-phosphate acyltransferase esterifies an acyl-group to the sn-1 position of sn-glycerol 3-phosphate to form 1-acyl-sn-glycerol 3-phosphate (lysophosphatidic acid or LPA). Third, the enzyme 1-acyl-sn-glycerol-3-phosphate acyltransferase converts LPA into phosphatidic acid (PA or 1,2-diacyl-sn-glycerol 3-phosphate) by esterifying an acyl-group to the sn-2 position of the glycerol backbone. PA is then transferred to the inner mitochondrial membrane to continue cardiolipin synthesis. Fourth, magnesium-dependent phosphatidate cytidylyltransferase catalyzes the conversion of PA into CDP-diacylglycerol. Fifth, CDP-diacylglycerol--glycerol-3-phosphate 3-phosphatidyltransferase synthesizes phosphatidylglycerophosphate (PGP). Sixth, phosphatidylglycerophosphatase and protein-tyrosine phosphatase dephosphorylates PGP to form phosphatidylglycerol (PG). Last, cardiolipin synthase catalyzes the synthesis of cardiolipin by transferring a phosphatidyl group from a second CDP-diacylglycerol to PG. It requires a divalent metal cation cofactor.

## References
PMID 16678169, PMID 21173190, PMID 22409430, PMID 16460752, PMID 24549054, PMID 7772607, PMID 14702039, PMID 17974005